Exchange/demand reaction in Lactobacillus fermentum IFO 3956
Subsystem of AGORA2 Lactobacillus fermentum IFO 3956, a genome-scale metabolic model of Lactobacillus fermentum IFO 3956, version 2.01. It holds 140 reactions and 109 genes.
Reactions are grouped by the subsystem they have in other AGORA2 strains.

reaction | equation | compartment | EC | gene rule | PMID
Demand for ATP, Cytosolic | ATP + H2O => ADP + H+ + phosphate | cytoplasm | - | - | -
DNA replication | => DNA replication | cytoplasm | - | 334390.12.peg.6 and 334390.12.peg.5 and 334390.12.peg.980 and 334390.12.peg.1503 and 334390.12.peg.686 and 334390.12.peg.1006 and 334390.12.peg.1426 and (334390.12.peg.8 or 334390.12.peg.753) and 334390.12.peg.1012 and 334390.12.peg.336 and 334390.12.peg.1011 and 334390.12.peg.1042 and 334390.12.peg.1038 and 334390.12.peg.1 and 334390.12.peg.330 and 334390.12.peg.1700 and 334390.12.peg.2 and 334390.12.peg.1441 and 334390.12.peg.1021 and 334390.12.peg.1699 and 334390.12.peg.1043 | -
Protein biosynthesis | => Protein biosynthesis | cytoplasm | - | 334390.12.peg.256 and 334390.12.peg.1723 and 334390.12.peg.1722 and 334390.12.peg.1727 and 334390.12.peg.1737 and 334390.12.peg.9 and 334390.12.peg.309 and 334390.12.peg.1725 and 334390.12.peg.1735 and 334390.12.peg.1736 and 334390.12.peg.233 and 334390.12.peg.1374 and 334390.12.peg.2114 and 334390.12.peg.72 and 334390.12.peg.1477 and 334390.12.peg.1458 and 334390.12.peg.1742 and 334390.12.peg.1731 and 334390.12.peg.1545 and 334390.12.peg.820 and 334390.12.peg.971 and 334390.12.peg.1714 and 334390.12.peg.1478 and 334390.12.peg.1696 and 334390.12.peg.73 and 334390.12.peg.251 and 334390.12.peg.1720 and 334390.12.peg.1440 and 334390.12.peg.968 and 334390.12.peg.1707 and 334390.12.peg.1734 and 334390.12.peg.1706 and 334390.12.peg.318 and 334390.12.peg.1433 and 334390.12.peg.1501 and 334390.12.peg.1500 and 334390.12.peg.1488 and 334390.12.peg.71 and 334390.12.peg.1715 and 334390.12.peg.1738 and 334390.12.peg.978 and 334390.12.peg.7 and 334390.12.peg.1730 and 334390.12.peg.1729 and 334390.12.peg.657 and 334390.12.peg.1743 and 334390.12.peg.213 and 334390.12.peg.1733 and 334390.12.peg.1728 and 334390.12.peg.1724 and 334390.12.peg.1695 and 334390.12.peg.1721 and 334390.12.peg.967 and 334390.12.peg.594 and 334390.12.peg.307 and 334390.12.peg.570 and 334390.12.peg.1697 and 334390.12.peg.316 and (334390.12.peg.1726 or 334390.12.peg.1306) and 334390.12.peg.689 and 334390.12.peg.1739 and 334390.12.peg.1732 and 334390.12.peg.688 and 334390.12.peg.979 and 334390.12.peg.557 and 334390.12.peg.11 and 334390.12.peg.319 and 334390.12.peg.1524 and 334390.12.peg.1740 and 334390.12.peg.1408 and 334390.12.peg.1716 and 334390.12.peg.1472 and 334390.12.peg.1413 and 334390.12.peg.1712 and 334390.12.peg.1456 | -
RNA transcription | => RNA transcription | cytoplasm | - | 334390.12.peg.1024 and 334390.12.peg.981 and 334390.12.peg.2128 and 334390.12.peg.16 and 334390.12.peg.1713 and 334390.12.peg.1410 and 334390.12.peg.15 and 334390.12.peg.1747 and 334390.12.peg.1427 and 334390.12.peg.1748 and 334390.12.peg.836 | -
Boundary reactions, cytoplasm, leaves the system: 5-deoxyribose; glycolaldehyde; cardiolipin (tetraoctadecanoyl, n-C18:0); cardiolipin (14-methyl-hexadecanoyl, anteiso-C17); cardiolipin (15-methyl-hexadecanoyl, iso-C17); 5-Deoxyadenosine; teichuronic acid (GlcA + GalNac, 45 repeating unit).
Boundary reactions, cytoplasm, both ways: 4,5-dihydroxy-2,3-pentanedione; Produced biomass; Peptidoglycan polymer (n-1 subunits); Reduced glutathione; Menaquinone 8.
Boundary reactions, extracellular, both ways: 4-Aminobenzoate; 4-Amino-5-hydroxymethyl-2-methylpyrimidine; 5-Fluorouracil; 5-Methyltetrahydrofolate; 7-Aminoclonazepam; Acetate; Acetaldehyde; N-acetyl-D-glucosamine; Adenine; D-alanine; L-alanine; 7-Amino Nitrozepam; L-arabinose; Arbutin; L-arginine; Arsenobetaine; L-aspartate; Biotin; benzoate; Benzamide; calcium(2+); Cadmium; Chloramphenicol; Citrate; Chloride; Carbon dioxide; Co2+; crotonobetaine; Cu2+; L-cysteine; Clonazepam; Dextrin; Diacetyl; 2-deoxy-D-ribose; Ethanol; 5-Fluorocytosine; Fe2+; Fe3+; Folate; D-Fructose; D-Galactose; galactitol; D-Glucosamine; gamma-butyrobetaine; D-glucose; D-gluconate; L-glutamine; L-glutamate; Glycine; glycine betaine; Glycerol; Glycerol 3-phosphate; Guanine; proton; Water; Hydrogen sulfide; Hg2+; L-histidine; Hypoxanthine; L-isoleucine; potassium; D-lactate; L-lactate; Lactulose; L-leucine; L-lysine; Maltose; D-Mannose; mannotriose (beta-1,4); Melibiose; D-Methionine; L-methionine; L-Methionine Sulfoxide; magnesium; Mn2+; D-Mannitol; Menaquinone 8; Nitrous oxide; Sodium; Nicotinate; Nicotinamide; Nitrosochloramphenicol; Ammonium; nickel; NMN; Nitric oxide; Nitrite; Nitrate; Nitrazepam, Benzalin, Neozepam; O2; Ornithine; Lead; L-phenylalanine; hydrogenphosphate; (R)-Pantothenate; L-proline; Pyridoxamine; Pyridoxal; Pyridoxine; Ubiquinone-8; Raffinose; D-ribose; Riboflavin; Salicin; D-glucitol; D-serine; L-serine; sulfate; Spermidine; Stachyose; Succinate; Sucrose; D-tagatose; 5,6,7,8-Tetrahydrofolate; Thiamin; Thymidine; Trehalose; L-tryptophan; L-tyrosine; uracil; L-valine; Xanthine; aldehydo-D-xylose; Zinc.

Genes: 334390.12.peg.6, 334390.12.peg.5, 334390.12.peg.980, 334390.12.peg.1503, 334390.12.peg.686, 334390.12.peg.1006, 334390.12.peg.1426, 334390.12.peg.8, 334390.12.peg.753, 334390.12.peg.1012, 334390.12.peg.336, 334390.12.peg.1011, 334390.12.peg.1042, 334390.12.peg.1038, 334390.12.peg.1, 334390.12.peg.330, 334390.12.peg.1700, 334390.12.peg.2, 334390.12.peg.1441, 334390.12.peg.1021, 334390.12.peg.1699, 334390.12.peg.1043, 334390.12.peg.256, 334390.12.peg.1723, 334390.12.peg.1722, 334390.12.peg.1727, 334390.12.peg.1737, 334390.12.peg.9, 334390.12.peg.309, 334390.12.peg.1725, 334390.12.peg.1735, 334390.12.peg.1736, 334390.12.peg.233, 334390.12.peg.1374, 334390.12.peg.2114, 334390.12.peg.72, 334390.12.peg.1477, 334390.12.peg.1458, 334390.12.peg.1742, 334390.12.peg.1731, 334390.12.peg.1545, 334390.12.peg.820, 334390.12.peg.971, 334390.12.peg.1714, 334390.12.peg.1478, 334390.12.peg.1696, 334390.12.peg.73, 334390.12.peg.251, 334390.12.peg.1720, 334390.12.peg.1440, 334390.12.peg.968, 334390.12.peg.1707, 334390.12.peg.1734, 334390.12.peg.1706, 334390.12.peg.318, 334390.12.peg.1433, 334390.12.peg.1501, 334390.12.peg.1500, 334390.12.peg.1488, 334390.12.peg.71, 334390.12.peg.1715, 334390.12.peg.1738, 334390.12.peg.978, 334390.12.peg.7, 334390.12.peg.1730, 334390.12.peg.1729, 334390.12.peg.657, 334390.12.peg.1743, 334390.12.peg.213, 334390.12.peg.1733, 334390.12.peg.1728, 334390.12.peg.1724, 334390.12.peg.1695, 334390.12.peg.1721, 334390.12.peg.967, 334390.12.peg.594, 334390.12.peg.307, 334390.12.peg.570, 334390.12.peg.1697, 334390.12.peg.316, 334390.12.peg.1726, 334390.12.peg.1306, 334390.12.peg.689, 334390.12.peg.1739, 334390.12.peg.1732, 334390.12.peg.688, 334390.12.peg.979, 334390.12.peg.557, 334390.12.peg.11, 334390.12.peg.319, 334390.12.peg.1524, 334390.12.peg.1740, 334390.12.peg.1408, 334390.12.peg.1716, 334390.12.peg.1472, 334390.12.peg.1413, 334390.12.peg.1712, 334390.12.peg.1456, 334390.12.peg.1024, 334390.12.peg.981, 334390.12.peg.2128, 334390.12.peg.16, 334390.12.peg.1713, 334390.12.peg.1410, 334390.12.peg.15, 334390.12.peg.1747, 334390.12.peg.1427, 334390.12.peg.1748, 334390.12.peg.836